superpathway of (KDO)2-lipid A biosynthesis in an organism or community that the file does not name
Subsystem of iSMUL-20150609-smul33 (euba/BacArena), a genome-scale metabolic model of an organism or community that the file does not name. It holds 3 reactions.

reaction | equation | compartment | EC | gene rule | PMID
MYRISTOYLACYLTRANRXN: MYRISTOYLACYLTRAN-RXN EC-2.3.1 | a myristoyl-[acp] + (KDO)2-(lauroyl)-lipid IVA -> (KDO)2-lipid A + a holo-[acyl-carrier protein] | cytosol | - | - | -
PALMITOTRANSRXN: PALMITOTRANS-RXN EC-2.3.1 | α-Kdo-(2->4)-α-Kdo-(2->6)-lipid IVA + a palmitoleoyl-[acp] -> KDO2-(palmitoleoyl)-lipid IVA + a holo-[acyl-carrier protein] | cytosol | - | - | -
MYRPALMTRANRXN: MYRPALMTRAN-RXN EC-2.3.1 | KDO2-(palmitoleoyl)-lipid IVA + a myristoyl-[acp] -> (KDO)2-lipid A, cold adapted + a holo-[acyl-carrier protein] | cytosol | - | - | -